filtered-Reactions.tbl (DriesClose/Validation-PaRMMoSaHN): indole-3-acetate biosynthesis IV (bacteria)
Organism: an organism or community that the file does not name
7 reactions and 1 gene.

1. Acetamide amidohydrolase, EC 3.5.1.4
   H2O + Acetamide => NH3 + Acetate  (cytosol)
   Genes: KDHFCO_00935
   KEGG R00321; MetaNetX MNXR95815

2. 2-phenylacetamide amidohydrolase, EC 3.5.1.4
   H2O + H+ + 2-Phenylacetamide => NH3 + PACT  (cytosol)
   Genes: KDHFCO_00935
   KEGG R02540; MetaNetX MNXR95813

3. Indole-3-acetamide amidohydrolase, EC 3.5.1.4
   H2O + Indole-3-acetamide => NH3 + Indoleacetate  (cytosol)
   Genes: KDHFCO_00935
   KEGG R03096; MetaNetX MNXR95814

4. 4-Guanidinobutanamide amidohydrolase, EC 3.5.1.4
   H2O + 4-Guanidinobutanamide => NH3 + 4-Guanidinobutanoate  (cytosol)
   Genes: KDHFCO_00935
   KEGG R03180; MetaNetX MNXR95812

5. AMID5, EC 3.5.1.4
   H2O + Acrylamide => NH3 + Acrylate  (cytosol)
   Genes: KDHFCO_00935
   KEGG R05551; MetaNetX MNXR95816

6. Acylamide aminohydrolase, EC 3.5.1.4
   H2O + Benzamide => NH3 + Benzoate  (cytosol)
   Genes: KDHFCO_00935
   KEGG R05590; MetaNetX MNXR109702

7. Monocarboxylic acid amide amidohydrolase, EC 3.5.1.4
   H2O + Monocarboxylic acid amide => NH3 + Carboxylic acid  (cytosol)
   Genes: KDHFCO_00935
   KEGG R03909; MetaNetX MNXR108518